1950585.0 (lanl/friendlyNets): Glycerophospholipid metabolism
Organism: Bacteroidales bacterium UBA4676
3 reactions and 2 genes.
The model file names no subsystems; reactions are grouped by the subsystem or pathway that their identifiers have in BiGG, VMH, KEGG or MetaCyc, so a group may be only a fragment of its pathway.

1. sn-Glycerol-3-phosphate:NADP+ 2-oxidoreductase, EC 1.1.1.94
   NADP + Glycerol-3-phosphate <=> NADPH + H+ + Glycerone-phosphate  (cytosol)
   Genes: MDA3822087.1

2. sn-Glycerol-3-phosphate:NAD+ 2-oxidoreductase, EC 1.1.1.8, 1.1.1.94
   NAD + Glycerol-3-phosphate <=> NADH + H+ + Glycerone-phosphate  (cytosol)
   Genes: MDA3822087.1

3. sn-Glycerol-3-phosphate:(acceptor) 2-oxidoreductase, EC 1.1.5.3, 1.1.99.5
   FAD + H+ + Glycerol-3-phosphate <=> Glycerone-phosphate + FADH2  (cytosol)
   Genes: MDA3821219.1